One subsystem of Coprococcus_catus_GD/7_SEED_model (LuisSoares/MMinte), a genome-scale metabolic model of Pseudocoprococcus catus GD/7: 3 reactions and 2 genes.
The model file names no subsystems; reactions are grouped by the subsystem or pathway that their identifiers have in BiGG, VMH, KEGG or MetaCyc, so a group may be only a fragment of its pathway.

- 2 H+ + 2-Amino-3-carboxymuconate semialdehyde ⇌ CO2 + 2-Aminomuconate semialdehyde in the cytosol_0. 2-Amino-3-carboxymuconate semialdehyde carboxy-lyase (EC 4.1.1.45), encoded by RefSeq.717962.3.FP929038.CDS.546601.548298.rev.
- H2O + NADP + 5-(2'-Formylethyl)-4,6-dihydroxypicolinate ⇌ NADPH + 2 H+ + 5-(2'-Carboxyethyl)-4,6-dihydroxypicolinate in the cytosol_0. rxn03366 (EC 1.2.1.-), encoded by fig|717962.3.peg.3175.
- H2O + NAD + 5-(2'-Formylethyl)-4,6-dihydroxypicolinate ⇌ NADH + 2 H+ + 5-(2'-Carboxyethyl)-4,6-dihydroxypicolinate in the cytosol_0. rxn03365 (EC 1.2.1.-), encoded by fig|717962.3.peg.3175.

Subsystem: Tryptophan metabolism